Naphthalene degradation - Novosphingobium sp. Gsoil 351
KEGG pathway nog00626
Organism: Novosphingobium sp. Gsoil 351 (Prokaryotes > Bacteria > Alphaproteobacteria > Novosphingobium)
Projected from a reference pathway through KEGG orthologs, so not all of it need apply to this organism.
Only part of this genome's gene assignments is listed here.
Class: Metabolism > Xenobiotics biodegradation and metabolism

[Reactions]
* trans-o-Hydroxybenzylidenepyruvate => Salicylaldehyde. Salicylaldehyde + Pyruvate <=> trans-o-Hydroxybenzylidenepyruvate + H2O (R05136, EC 4.1.2.45). Catalysed by trans-o-hydroxybenzylidenepyruvate hydratase-aldolase: GKE62_05260.
* 1-Hydroxymethylnaphthalene => 1-Naphthaldehyde. 1-Hydroxymethylnaphthalene + NAD+ <=> 1-Naphthaldehyde + NADH + H+ (R06917, EC 1.1.1.1). Catalysed by S-(hydroxymethyl)glutathione dehydrogenase / alcohol dehydrogenase: GKE62_00385, GKE62_03585.
* (2-Naphthyl)methanol => 2-Naphthaldehyde. (2-Naphthyl)methanol + NAD+ <=> 2-Naphthaldehyde + NADH + H+ (R06927, EC 1.1.1.1). Catalysed by S-(hydroxymethyl)glutathione dehydrogenase / alcohol dehydrogenase: GKE62_00385, GKE62_03585.
